Cofactor and Prosthetic Group Biosynthesis in an organism or community that the file does not name
Subsystem of lane121s003977_shovill (franciscozorrilla/soil_auxo), a genome-scale metabolic model of an organism or community that the file does not name. It holds 103 reactions and 87 genes.
The model file names no subsystems; reactions are grouped by the subsystem or pathway that their identifiers have in BiGG, VMH, KEGG or MetaCyc, so a group may be only a fragment of its pathway.

reaction | equation | compartment | EC | gene rule | PMID
ADCS: 4-amino-4-deoxychorismate synthase | Chorismate + L-Glutamine -> 4-amino-4-deoxychorismate + L-Glutamate | cytosol | 2.6.1.85 | contig00014_19 or (contig00014_19 and contig00014_20) | -
ADCL: 4-aminobenzoate synthase | 4-amino-4-deoxychorismate -> 4-Aminobenzoate + H+ + Pyruvate | cytosol | 4.1.3.38 | contig00007_142 or contig00014_18 | -
DHPS2: Dihydropteroate synthase | 4-Aminobenzoate + 6-hydroxymethyl-dihydropterin pyrophosphate -> Dihydropteroate + Diphosphate | cytosol | 2.5.1.15 | contig00014_17 | -
DHFS: Dihydrofolate synthase | ATP + Dihydropteroate + L-Glutamate -> ADP + 7,8-Dihydrofolate + H+ + Phosphate | cytosol | 6.3.2.12, 6.3.2.17 | contig00002_222 | -
DHFR: Dihydrofolate reductase | 7,8-Dihydrofolate + H+ + NADPH <-> NADP+ + 5,6,7,8-Tetrahydrofolate | cytosol | 1.5.1.3 | contig00039_5 | -
DXPS: 1-deoxy-D-xylulose 5-phosphate synthase | Glyceraldehyde 3-phosphate + H+ + Pyruvate -> CO2 + 1-deoxy-D-xylulose 5-phosphate | cytosol | 2.2.1.7 | contig00040_41 | -
DXPRIi: 1-deoxy-D-xylulose reductoisomerase | 1-deoxy-D-xylulose 5-phosphate + H+ + NADPH -> 2-C-methyl-D-erythritol 4-phosphate + NADP+ | cytosol | 1.1.1.267 | contig00001_159 | -
MEPCT: 2-C-methyl-D-erythritol 4-phosphate cytidylyltransferase | 2-C-methyl-D-erythritol 4-phosphate + CTP + H+ -> 4-(cytidine 5'-diphospho)-2-C-methyl-D-erythritol + Diphosphate | cytosol | 2.7.7.60 | contig00031_66 | -
CDPMEK: 4-(cytidine 5'-diphospho)-2-C-methyl-D-erythritol kinase | 4-(cytidine 5'-diphospho)-2-C-methyl-D-erythritol + ATP -> 2-phospho-4-(cytidine 5'-diphospho)-2-C-methyl-D-erythritol + ADP + H+ | cytosol | 2.7.1.148 | contig00014_52 | -
MECDPS: 2-C-methyl-D-erythritol 2,4-cyclodiphosphate synthase | 2-phospho-4-(cytidine 5'-diphospho)-2-C-methyl-D-erythritol -> 2-C-methyl-D-erythritol 2,4-cyclodiphosphate + CMP | cytosol | 4.6.1.12 | contig00031_65 | -
MECDPDH2: 2C-methyl-D-erythritol 2,4 cyclodiphosphate dehydratase | 2-C-methyl-D-erythritol 2,4-cyclodiphosphate + NADH -> 1-hydroxy-2-methyl-2-(E)-butenyl 4-diphosphate + H2O + NAD+ | cytosol | - | contig00002_208 | -
DMPPS: 1-hydroxy-2-methyl-2-(E)-butenyl 4-diphosphate reductase (dmpp) | 1-hydroxy-2-methyl-2-(E)-butenyl 4-diphosphate + H+ + NADH -> Dimethylallyl diphosphate + H2O + NAD+ | cytosol | 1.17.1.2 | contig00005_127 or contig00008_101 | -
DMATT: Dimethylallyltranstransferase | Dimethylallyl diphosphate + Isopentenyl diphosphate -> Geranyl diphosphate + Diphosphate | cytosol | 2.5.1.1 | contig00040_40 | -
GRTT: Geranyltranstransferase | Geranyl diphosphate + Isopentenyl diphosphate -> Farnesyl diphosphate + Diphosphate | cytosol | 2.5.1.10 | contig00040_40 | -
HEMEOS: Heme O synthase | Farnesyl diphosphate + H2O + Protoheme -> Heme O C49H56FeN4O5 + Diphosphate | cytosol | 2.5.1.- | contig00019_29 | -
OCTDPS: Octaprenyl pyrophosphate synthase | Farnesyl diphosphate + 5 Isopentenyl diphosphate -> All-trans-Octaprenyl diphosphate + 5 Diphosphate | cytosol | 2.5.1.90 | - | -
DHNAOT4: 1,4-dihydroxy-2-naphthoate octaprenyltransferase | 1,4-Dihydroxy-2-naphthoate + H+ + All-trans-Octaprenyl diphosphate -> 2-Demethylmenaquinol 8 + CO2 + Diphosphate | cytosol | 2.5.1.74 | contig00008_83 and contig00008_84 | -
HBZOPT: Hydroxybenzoate octaprenyltransferase | 4-Hydroxybenzoate + All-trans-Octaprenyl diphosphate -> 3-Octaprenyl-4-hydroxybenzoate + Diphosphate | cytosol | 2.5.1.39 | - | -
OPHBDC: Octaprenyl-hydroxybenzoate decarboxylase | 3-Octaprenyl-4-hydroxybenzoate + H+ -> 2-Octaprenylphenol + CO2 | cytosol | 4.1.1.98 | contig00019_16 | -
OPHHX: 2-Octaprenylphenol hydroxylase | 2-Octaprenylphenol + 0.5 O2 -> 2-Octaprenyl-6-hydroxyphenol | cytosol | - | contig00003_133 | -
IPDPS: 1-hydroxy-2-methyl-2-(E)-butenyl 4-diphosphate reductase (ipdp) | 1-hydroxy-2-methyl-2-(E)-butenyl 4-diphosphate + H+ + NADH -> H2O + Isopentenyl diphosphate + NAD+ | cytosol | 1.17.1.2 | contig00005_127 or contig00008_101 | -
THZPSN: Thiazole phosphate synthesis | ATP + L-Cysteine + 1-deoxy-D-xylulose 5-phosphate + L-Tyrosine -> 4-Hydroxy-benzyl alcohol + 4-Methyl-5-(2-phosphoethyl)-thiazole + L-Alanine + AMP + CO2 + H2O + H+ + Diphosphate | cytosol | - | contig00007_132 or contig00008_9 or contig00016_29 or (contig00011_42 and contig00016_29) | -
TMPPP: Thiamine-phosphate diphosphorylase | 2-Methyl-4-amino-5-hydroxymethylpyrimidine diphosphate + 4-Methyl-5-(2-phosphoethyl)-thiazole + H+ -> Diphosphate + Thiamin monophosphate | cytosol | 2.5.1.3 | contig00008_29 | -
TMPK: Thiamine-phosphate kinase | ATP + Thiamin monophosphate -> ADP + Thiamine diphosphate | cytosol | 2.7.4.16 | - | -
AOXSr: 8-amino-7-oxononanoate synthase | L-Alanine + H+ + Pimeloyl-CoA <-> 8-Amino-7-oxononanoate + CO2 + CoA | cytosol | 2.3.1.47 | contig00018_28 | -
AMAOTr: Adenosylmethionine-8-amino-7-oxononanoate transaminase | 8-Amino-7-oxononanoate + S-Adenosyl-L-methionine <-> S-Adenosyl-4-methylthio-2-oxobutanoate + 7,8-Diaminononanoate | cytosol | 2.6.1.62 | contig00041_15 | -
DBTS: Dethiobiotin synthase | ATP + CO2 + 7,8-Diaminononanoate -> ADP + Dethiobiotin + 3 H+ + Phosphate | cytosol | 6.3.3.3 | contig00041_16 | -
BTS3r: Biotin synthase | Dethiobiotin + 2 Sulfur <-> Biotin + Hydrogen sulfide | cytosol | 2.8.1.6 | contig00008_10 | -
GLUTRS: Glutamyl-tRNA synthetase | ATP + L-Glutamate + TRNA (Glu) -> AMP + L-Glutamyl-tRNA(Glu) + Diphosphate | cytosol | 6.1.1.17, 6.1.1.24 | contig00031_64 | -
GLUTRR: Glutamyl-tRNA reductase | L-Glutamyl-tRNA(Glu) + H+ + NADPH -> L-Glutamate 1-semialdehyde + NADP+ + TRNA (Glu) | cytosol | 1.2.1.70 | contig00002_212 | -
G1SAT: Glutamate-1-semialdehyde aminotransferase | L-Glutamate 1-semialdehyde <-> 5-Amino-4-oxopentanoate | cytosol | 5.4.3.8 | contig00002_218 or contig00054_17 | -
PPBNGS: Porphobilinogen synthase | 2 5-Amino-4-oxopentanoate -> 2 H2O + H+ + Porphobilinogen | cytosol | 4.2.1.24 | contig00002_217 | -
HMBS: Hydroxymethylbilane synthase | H2O + 4 Porphobilinogen -> Hydroxymethylbilane + 4 Ammonium | cytosol | 2.5.1.61, 4.3.1.8 | contig00002_215 | -
UPP3S: Uroporphyrinogen-III synthase | Hydroxymethylbilane -> H2O + Uroporphyrinogen III | cytosol | 4.2.1.75 | contig00002_216 | -
UPP3MT: Uroporphyrinogen methyltransferase | 2 S-Adenosyl-L-methionine + Uroporphyrinogen III -> 2 S-Adenosyl-L-homocysteine + Dihydrosirohydrochlorin + H+ | cytosol | 2.1.1.107 | contig00002_216 | -
SHCHD2: Sirohydrochlorin dehydrogenase (NAD) | Dihydrosirohydrochlorin + NAD+ -> H+ + NADH + Sirohydrochlorin | cytosol | 1.3.1.76 | contig00002_214 | -
SHCHF: Sirohydrochlorin ferrochelatase | Fe2+ + Sirohydrochlorin -> 3 H+ + Siroheme | cytosol | 4.99.1.4 | contig00002_214 | -
UPPDC1: Uroporphyrinogen decarboxylase (uroporphyrinogen III) | 4 H+ + Uroporphyrinogen III -> 4 CO2 + Coproporphyrinogen III | cytosol | 4.1.1.37 | contig00057_9 | -
CPPPGO: Coproporphyrinogen oxidase (O2 required) | Coproporphyrinogen III + 2 H+ + O2 -> 2 CO2 + 2 H2O + Protoporphyrinogen IX | cytosol | 1.3.3.3 | contig00029_25 | -
PPPGO: Protoporphyrinogen oxidase (aerobic) | 1.5 O2 + Protoporphyrinogen IX -> 3 H2O + Protoporphyrin | cytosol | 1.3.3.4 | contig00003_77 or contig00026_35 | -
CPPPGO2: Oxygen Independent coproporphyrinogen-III oxidase | 2 S-Adenosyl-L-methionine + Coproporphyrinogen III -> 2 CO2 + 2 5'-Deoxyadenosine + 2 L-Methionine + Protoporphyrinogen IX | cytosol | 1.3.98.3, 1.3.99.22 | contig00023_30 | -
5DOAN: 5'-deoxyadenosine nuclosidase | 5'-Deoxyadenosine + H2O -> 5'-deoxyribose + Adenine | cytosol | - | - | -
ADOCBIK: Adenosyl cobinamide kinase | Adenosyl cobinamide + ATP -> Adenosyl cobinamide phosphate + ADP + H+ | cytosol | 2.7.1.156 | contig00015_29 | -
AMMQT8_2: S-adenosylmethione:2-demethylmenaquinone methyltransferase | 2-Demethylmenaquinone 8 + S-Adenosyl-L-methionine -> S-Adenosyl-L-homocysteine + H+ + Menaquinone 8 | cytosol | - | contig00005_82 | -
ASPO4: L-aspartate oxidase | L-Aspartate + Menaquinone 8 -> H+ + Iminoaspartate + Menaquinol 8 | cytosol | - | contig00014_27 | -
QULNS: Quinolinate synthase | Dihydroxyacetone phosphate + Iminoaspartate -> 2 H2O + Phosphate + Quinolinate | cytosol | 2.5.1.72 | contig00033_11 | -
NNDPR: Nicotinate-nucleotide diphosphorylase (carboxylating) | 2 H+ + 5-Phospho-alpha-D-ribose 1-diphosphate + Quinolinate -> CO2 + Nicotinate D-ribonucleotide + Diphosphate | cytosol | 2.4.2.19 | contig00014_26 | -
APRAUR: 5-amino-6-(5-phosphoribosylamino)uracil reductase | 5-Amino-6-(5'-phosphoribosylamino)uracil + H+ + NADPH -> 5-Amino-6-(5'-phosphoribitylamino)uracil + NADP+ | cytosol | 1.1.1.193 | contig00032_45 | -
PMDPHT: Pyrimidine phosphatase | 5-Amino-6-(5'-phosphoribitylamino)uracil + H2O -> 4-(1-D-Ribitylamino)-5-aminouracil + Phosphate | cytosol | 3.1.3.-, 3.1.3.104 | - | -
RBFSa: Riboflavin synthase | 4-(1-D-Ribitylamino)-5-aminouracil + 3,4-dihydroxy-2-butanone 4-phosphate -> 6,7-Dimethyl-8-(1-D-ribityl)lumazine + 2 H2O + Phosphate | cytosol | 2.5.1.78, 2.5.1.9 | contig00008_124 or (contig00008_124 and contig00008_126) | -
RBFSb: Riboflavin synthase | 2 6,7-Dimethyl-8-(1-D-ribityl)lumazine -> 4-(1-D-Ribitylamino)-5-aminouracil + Riboflavin C17H20N4O6 | cytosol | 2.5.1.9 | contig00008_124 and contig00008_126 | -
RBFK: Riboflavin kinase | ATP + Riboflavin C17H20N4O6 -> ADP + FMN C17H19N4O9P + H+ | cytosol | 2.7.1.26 | contig00001_171 | -
FMNAT: FMN adenylyltransferase | ATP + FMN C17H19N4O9P + H+ -> FAD + Diphosphate | cytosol | 2.7.7.2 | contig00001_171 | -
FMNRx: FMN reductase | FMN C17H19N4O9P + H+ + NADH -> Reduced FMN + NAD+ | cytosol | 1.5.1.-, 1.5.1.36, 1.5.1.39, 1.5.1.41, 1.5.1.42 | contig00060_11 | -
FMNRx2: FMN reductase | FMN C17H19N4O9P + H+ + NADPH -> Reduced FMN + NADP+ | cytosol | 1.5.1.-, 1.5.1.38, 1.5.1.39 | contig00060_11 | -
ASP1DC: Aspartate 1-decarboxylase | L-Aspartate + H+ -> Beta-Alanine + CO2 | cytosol | 4.1.1.11, 4.1.1.15 | contig00008_48 | -
PANTS: Pantothenate synthase | Beta-Alanine + ATP + (R)-Pantoate -> AMP + H+ + (R)-Pantothenate + Diphosphate | cytosol | 6.3.2.1 | contig00008_49 | -
PNTK: Pantothenate kinase | ATP + (R)-Pantothenate -> D-4'-Phosphopantothenate + ADP + H+ | cytosol | 2.7.1.33 | contig00014_25 | -
ASPO3: L-aspartate oxidase | L-Aspartate + Ubiquinone-8 -> H+ + Iminoaspartate + Ubiquinol-8 | cytosol | - | contig00014_27 | -
ASPO5: L-aspartate oxidase | L-Aspartate + Fumarate -> H+ + Iminoaspartate + Succinate | cytosol | 1.5.99 | contig00014_27 | -
ASPO6: L-aspartate oxidase | L-Aspartate + O2 -> Hydrogen peroxide + H+ + Iminoaspartate | cytosol | 1.4.3.16 | contig00014_27 | -
CHCOAL: 6-carboxyhexanoate-CoA ligase | ATP + CoA + Pimelate -> AMP + Pimeloyl-CoA + Diphosphate | cytosol | 6.2.1.14 | - | -
DB4PS: 3,4-Dihydroxy-2-butanone-4-phosphate synthase | D-Ribulose 5-phosphate -> 3,4-dihydroxy-2-butanone 4-phosphate + Formate | cytosol | 4.1.99.12 | contig00008_125 or contig00032_44 | -
DHBSH_1: 2 3 dihydroxybenzoylserine hydrolase | 2,3-dihydroxybenzoylserine + H2O -> 2,3-Dihydroxybenzoate + L-Serine | cytosol | - | - | -
DHBS: 2,3-dihydroxybenzoate adenylate synthase | 2,3-Dihydroxybenzoate + ATP + H+ -> (2,3-Dihydroxybenzoyl)adenylate + Diphosphate | cytosol | 2.7.7.58 | - | -
ENTCS: Enterochelin synthase | 3 (2,3-Dihydroxybenzoyl)adenylate + 3 L-seryl-AMP -> 6 AMP + Enterochelin + 10 H+ | cytosol | - | - | -
SERASr: (L-seryl)adenylate synthase | ATP + H+ + L-Serine <-> Diphosphate + L-seryl-AMP | cytosol | - | contig00051_7 | -
DHNPA2r: Dihydroneopterin aldolase reversible | Dihydroneopterin <-> 6-hydroxymethyl dihydropterin + Glycolaldehyde | cytosol | 4.1.2.25 | contig00007_102 | -
HPPK2: 6-hydroxymethyl-dihydropterin pyrophosphokinase | 6-hydroxymethyl dihydropterin + ATP -> 6-hydroxymethyl-dihydropterin pyrophosphate + AMP + H+ | cytosol | 2.7.6.3 | - | -
GTHOr: Glutathione oxidoreductase | Oxidized glutathione + H+ + NADPH <-> 2 Reduced glutathione + NADP+ | cytosol | 1.8.1.7 | - | -
GTPCI: GTP cyclohydrolase I | GTP + H2O -> 2-Amino-4-hydroxy-6-(erythro-1,2,3-trihydroxypropyl)dihydropteridine triphosphate + Formate + H+ | cytosol | 3.5.4.16 | contig00056_14 | -
GTPDPK: GTP diphosphokinase | ATP + GTP -> AMP + Guanosine 3'-diphosphate 5'-triphosphate + H+ | cytosol | 2.7.6.5 | contig00034_21 | -
GDPTPDP: Guanosine 3'-diphosphate 5'-triphosphate 3'-diphosphatase | Guanosine 3'-diphosphate 5'-triphosphate + H2O -> GTP + Diphosphate | cytosol | 3.1.7.2 | - | -
HETZK: Hydroxyethylthiazole kinase | 4-Methyl-5-(2-hydroxyethyl)-thiazole + ATP -> 4-Methyl-5-(2-phosphoethyl)-thiazole + ADP + H+ | cytosol | 2.7.1.50 | contig00021_53 | -
HMPK1: Hydroxymethylpyrimidine kinase (ATP) | 4-Amino-5-hydroxymethyl-2-methylpyrimidine + ATP -> 4-Amino-2-methyl-5-phosphomethylpyrimidine + ADP + H+ | cytosol | 2.7.1.49 | contig00008_30 or contig00035_3 | -
PMPK: Phosphomethylpyrimidine kinase | 4-Amino-2-methyl-5-phosphomethylpyrimidine + ATP -> 2-Methyl-4-amino-5-hydroxymethylpyrimidine diphosphate + ADP | cytosol | 2.7.4.7 | contig00008_30 or contig00035_3 | -
ICHORS: Isochorismate synthase | Chorismate <-> Isochorismate | cytosol | 5.4.4.2 | - | -
LIPATPT: Lipoate-ATP adenylate transferase | ATP + Lipoate + H+ -> Lipoyl-AMP + Diphosphate | cytosol | 2.7.7.63, 6.3.1.20 | contig00015_37 | -
LIPAMPL: Lipoyl-adenylate protein ligase | Lipoyl-AMP -> AMP + Lipoate (protein bound) | cytosol | - | contig00015_37 | -
MOHMT: 3-methyl-2-oxobutanoate hydroxymethyltransferase | 3-Methyl-2-oxobutanoate + H2O + 5,10-Methylenetetrahydrofolate -> 2-Dehydropantoate + 5,6,7,8-Tetrahydrofolate | cytosol | 2.1.2.11 | contig00008_50 or contig00060_13 | -
DPR: 2-dehydropantoate 2-reductase | 2-Dehydropantoate + H+ + NADPH -> NADP+ + (R)-Pantoate | cytosol | 1.1.1.169 | contig00005_176 or contig00011_54 or contig00060_12 | -
NADDP: NAD diphosphatase | H2O + NAD+ -> AMP + 2 H+ + NMN | cytosol | 3.6.1.22, 3.6.1.9 | contig00004_50 or contig00013_1 | -
NMNAT: Nicotinamide-nucleotide adenylyltransferase | ATP + H+ + NMN -> NAD+ + Diphosphate | cytosol | 2.7.7.1, 2.7.7.18 | contig00029_44 | -
NADK: NAD kinase | ATP + NAD+ -> ADP + H+ + NADP+ | cytosol | 2.7.1.23 | contig00019_43 | -
NADN: NAD nucleosidase | H2O + NAD+ -> ADPribose + H+ + Nicotinamide | cytosol | 3.2.2.5, 3.2.2.6, 3.5.1.- | - | -
NNAM: Nicotinamidase | H2O + Nicotinamide -> Nicotinate + Ammonium | cytosol | 3.5.1.19 | contig00001_209 | -
NADS1: NAD synthase (nh3) | ATP + Deamino-NAD+ + Ammonium -> AMP + H+ + NAD+ + Diphosphate | cytosol | 6.3.1.5, 6.3.5.1 | contig00056_26 | -
PDBL_4 | Dihydroxyacetone phosphate + L-Glutamine + Alpha-D-Ribose 5-phosphate -> L-Glutamate + 3 H2O + H+ + Phosphate + Pyridoxal 5'-phosphate | cytosol | - | - | -
PYDXPP: Pyridoxal 5-phosphate phosphatase | H2O + Pyridoxal 5'-phosphate -> Phosphate + Pyridoxal | cytosol | 3.1.3.74 | contig00002_41 or contig00015_38 | -
PYDXK: Pyridoxal kinase | ATP + Pyridoxal -> ADP + H+ + Pyridoxal 5'-phosphate | cytosol | 2.7.1.35 | - | -
PPCDC: Phosphopantothenoylcysteine decarboxylase | N-((R)-4-Phosphopantothenoyl)-L-cysteine + H+ -> CO2 + Pantetheine 4'-phosphate | cytosol | 4.1.1.36 | contig00030_17 | -
PTPATi: Pantetheine-phosphate adenylyltransferase | ATP + H+ + Pantetheine 4'-phosphate -> Dephospho-CoA + Diphosphate | cytosol | 2.7.7.3 | contig00001_75 | -
DPCOAK: Dephospho-CoA kinase | ATP + Dephospho-CoA -> ADP + CoA + H+ | cytosol | 2.7.1.24 | contig00024_65 | -
SUCBZS: O-succinylbenzoate-CoA synthase | 2-Succinyl-6-hydroxy-2,4-cyclohexadiene-1-carboxylate -> H2O + O-Succinylbenzoate | cytosol | 4.2.1.113 | - | -
SUCBZL: O-succinylbenzoate-CoA ligase | ATP + CoA + O-Succinylbenzoate -> AMP + Diphosphate + O-Succinylbenzoyl-CoA | cytosol | 6.2.1.26 | contig00043_25 | -
DHNCOAS: 1,4-dihydroxy-2-napthoyl-CoA synthase | H+ + O-Succinylbenzoyl-CoA -> 1,4-dihydroxy-2-napthoyl-CoA + H2O | cytosol | - | - | -
DHNCOAT: 1,4-dihydroxy-2-napthoyl-CoA thioesterase | 1,4-dihydroxy-2-napthoyl-CoA + H2O -> CoA + 1,4-Dihydroxy-2-naphthoate + H+ | cytosol | - | contig00069_6 | -
THRPDC: L threonine phosphate decarboxylase | H+ + L-Threonine O-3-phosphate -> D-1-Aminopropan-2-ol O-phosphate + CO2 | cytosol | 4.1.1.81 | contig00015_36 | -
TYRL: Tyrosine lyase | S-Adenosyl-L-methionine + NADPH + L-Tyrosine -> P-Cresol + 5'-Deoxyadenosine + Dehydroglycine + H+ + L-Methionine + NADP+ | cytosol | 4.1.99.19 | contig00039_17 | -
FESD1s: Iron-sulfur cluster damage (peroxide, spontaneous) | 2 [4Fe-4S] iron-sulfur cluster + Hydrogen peroxide + 2 H+ -> 2 [3Fe-4S] damaged iron-sulfur cluster + 2 Iron (Fe3+) + 2 H2O | cytosol | - | none (spontaneous) | -
FESR: Iron-sulfur cluster repair | [3Fe-4S] damaged iron-sulfur cluster + Fe2+ -> [4Fe-4S] iron-sulfur cluster | cytosol | - | contig00026_34 | -
PDXPP: Pyridoxine 5-phosphate phosphatase | H2O + Pyridoxine 5'-phosphate -> Phosphate + Pyridoxine | cytosol | 3.1.3.74 | contig00002_41 | -
PYDXNK: Pyridoxine kinase | ATP + Pyridoxine -> ADP + H+ + Pyridoxine 5'-phosphate | cytosol | 2.7.1.35 | - | -

Genes: contig00007_142, contig00014_18, contig00014_19, contig00014_20, contig00015_29, contig00041_15, contig00005_82, contig00018_28, contig00032_45, contig00008_48, contig00014_27, contig00008_10, contig00014_52, contig00029_25, contig00023_30, contig00008_125, contig00032_44, contig00041_16, contig00039_5, contig00002_222, contig00008_83, contig00008_84, contig00069_6, contig00007_102, contig00014_17, contig00040_40, contig00005_127, contig00008_101, contig00024_65, contig00005_176, contig00011_54, contig00060_12, contig00001_159, contig00040_41, contig00026_34, contig00001_171, contig00060_11, contig00002_218, contig00054_17, contig00002_212, contig00031_64, contig00056_14, contig00034_21, contig00019_29, contig00021_53, contig00002_215, contig00008_30, contig00035_3, contig00015_37, contig00002_208, contig00031_65, contig00031_66, contig00008_50, contig00060_13, contig00004_50, contig00013_1, contig00019_43, contig00056_26, contig00029_44, contig00001_209, contig00014_26, contig00019_16, contig00003_133, contig00008_49, contig00002_41, contig00014_25, contig00002_217, contig00030_17, contig00003_77, contig00026_35, contig00001_75, contig00015_38, contig00033_11, contig00008_124, contig00008_126, contig00051_7, contig00002_214, contig00043_25, contig00015_36, contig00007_132, contig00008_9, contig00016_29, contig00011_42, contig00008_29, contig00039_17, contig00002_216, contig00057_9